CP015225 (sDiegoMart/coralme): Membrane Lipid Metabolism
Organism: an organism or community that the file does not name
40 reactions and 25 genes.
The model file names no subsystems; reactions are grouped by the subsystem or pathway that their identifiers have in BiGG, VMH, KEGG or MetaCyc, so a group may be only a fragment of its pathway.

1. Acyl-CoA dehydrogenase (hexanoyl-CoA) (ACOAD2f), EC 1.3.99.3, 1.3.8.1, 1.3.99.-
   FAD + Hexanoyl-CoA (n-C6:0CoA) <=> FADH2 + Trans-Hex-2-enoyl-CoA  (cytosol)
   Genes: G_PA14_31540 or G_PA14_27730 or G_PA14_66350

2. 3-hydroxyacyl-CoA dehydratase (3-hydroxyhexanoyl-CoA) (ECOAH2), EC 4.2.1.17, 4.2.1.74, 1.1.1.35, 5.1.2.3, 5.3.3.8
   (S)-3-Hydroxyhexanoyl-CoA <=> H2O + Trans-Hex-2-enoyl-CoA  (cytosol)
   Genes: G_PA14_25080 or G_PA14_68530 or G_PA14_42080 or G_PA14_41950 or G_PA14_56250

3. Acyl-CoA dehydrogenase (octanoyl-CoA) (ACOAD3f), EC 1.3.3.6, 1.3.8.7, 1.3.8.8, 1.3.99.-, 1.3.99.3
   FAD + Octanoyl-CoA (n-C8:0CoA) <=> FADH2 + Trans-Oct-2-enoyl-CoA  (cytosol)
   Genes: G_PA14_27730

4. 3-hydroxyacyl-CoA dehydratase (3-hydroxyoctanoyl-CoA) (ECOAH3), EC 4.2.1.17, 4.2.1.74, 1.1.1.35, 5.1.2.3, 5.3.3.8
   (S)-3-Hydroxyoctanoyl-CoA <=> H2O + Trans-Oct-2-enoyl-CoA  (cytosol)
   Genes: G_PA14_25080 or G_PA14_68530 or G_PA14_42080 or G_PA14_41950 or G_PA14_56250

5. Acyl-CoA dehydrogenase (dodecanoyl-CoA) (ACOAD5f), EC 1.3.3.6, 1.3.8.7, 1.3.8.8, 1.3.99.-, 1.3.99.3
   FAD + Dodecanoyl-CoA (n-C12:0CoA) => FADH2 + Trans-Dodec-2-enoyl-CoA  (cytosol)
   Genes: G_PA14_27730 or G_PA14_31580

6. 3-hydroxyacyl-CoA dehydratase (3-hydroxydodecanoyl-CoA) (ECOAH5), EC 4.2.1.17, 4.2.1.74, 1.1.1.35, 5.1.2.3, 5.3.3.8
   (S)-3-Hydroxydodecanoyl-CoA <=> H2O + Trans-Dodec-2-enoyl-CoA  (cytosol)
   Genes: G_PA14_25080 or G_PA14_68530 or G_PA14_42080 or G_PA14_41950 or G_PA14_56250

7. Acyl-CoA dehydrogenase (tetradecanoyl-CoA) (ACOAD6f), EC 1.3.3.6, 1.3.8.7, 1.3.8.8, 1.3.8.9, 1.3.99.-, 1.3.99.3
   FAD + Tetradecanoyl-CoA (n-C14:0CoA) <=> FADH2 + Trans-Tetradec-2-enoyl-CoA  (cytosol)
   Genes: G_PA14_27730 or G_PA14_31580

8. 3-cis-2-trans-enoyl-CoA isomerase (CTECOAI6), EC 5.3.3.8, 1.1.1.35, 4.2.1.17, 5.1.2.3
   Tetradecenoyl-CoA (n-C14:1CoA) <=> Trans-Tetradec-2-enoyl-CoA  (cytosol)
   Genes: G_PA14_25080

9. 3-hydroxyacyl-CoA dehydratase (3-hydroxytetradecanoyl-CoA) (ECOAH6), EC 4.2.1.17, 4.2.1.74, 1.1.1.35, 5.1.2.3, 5.3.3.8
   (S)-3-Hydroxytetradecanoyl-CoA <=> H2O + Trans-Tetradec-2-enoyl-CoA  (cytosol)
   Genes: G_PA14_25080 or G_PA14_68530 or G_PA14_42080 or G_PA14_41950 or G_PA14_56250

10. Acyl-CoA dehydrogenase (octadecanoyl-CoA) (ACOAD8f), EC 1.3.99.-
   FAD + Stearoyl-CoA (n-C18:0CoA) <=> FADH2 + Trans-Octadec-2-enoyl-CoA  (cytosol)
   Genes: G_PA14_27730 or G_PA14_06600

11. 3-cis-2-trans-enoyl-CoA isomerase (CTECOAI8), EC 5.3.3.8, 1.1.1.35, 4.2.1.17, 5.1.2.3
   Octadecenoyl-CoA (n-C18:1CoA) <=> Trans-Octadec-2-enoyl-CoA  (cytosol)
   Genes: G_PA14_25080

12. 3-hydroxyacyl-CoA dehydratase (3-hydroxyoctadecanoyl-CoA) (ECOAH8), EC 4.2.1.134, 4.2.1.17, 1.1.1.35, 5.1.2.3, 5.3.3.8
   (S)-3-Hydroxyoctadecanoyl-CoA <=> H2O + Trans-Octadec-2-enoyl-CoA  (cytosol)
   Genes: G_PA14_25080 or G_PA14_68530 or G_PA14_42080 or G_PA14_41950 or G_PA14_56250

13. 3-cis-2-trans-enoyl-CoA isomerase (CTECOAI7), EC 5.3.3.8, 1.1.1.35, 4.2.1.17, 5.1.2.3
   Hexadecenoyl-CoA (n-C16:1CoA) <=> Trans-Hexadec-2-enoyl-CoA  (cytosol)
   Genes: G_PA14_25080

14. Acyl-CoA dehydrogenase (hexadecanoyl-CoA) (ACOAD7f), EC 1.3.3.6, 1.3.8.7, 1.3.8.8, 1.3.8.9, 1.3.99.-, 1.3.99.3
   Palmitoyl-CoA (n-C16:0CoA) + FAD <=> FADH2 + Trans-Hexadec-2-enoyl-CoA  (cytosol)
   Genes: G_PA14_27730 or G_PA14_06600

15. 3-hydroxyacyl-CoA dehydratase (3-hydroxyhexadecanoyl-CoA) (ECOAH7), EC 4.2.1.17, 4.2.1.74, 1.1.1.35, 5.1.2.3, 5.3.3.8
   (S)-3-Hydroxyhexadecanoyl-CoA <=> H2O + Trans-Hexadec-2-enoyl-CoA  (cytosol)
   Genes: G_PA14_25080 or G_PA14_68530 or G_PA14_42080 or G_PA14_41950 or G_PA14_56250

16. 3-hydroxyacyl-CoA dehydratase (3-hydroxybutanoyl-CoA) (ECOAH1), EC 4.2.1.150, 4.2.1.17, 4.2.1.55, 1.1.1.35, 5.1.2.3, 5.3.3.8
   (S)-3-Hydroxybutanoyl-CoA <=> H2O + Crotonoyl-CoA  (cytosol)
   Genes: G_PA14_25080 or G_PA14_68530 or G_PA14_42080 or G_PA14_41950 or G_PA14_56250

17. Acyl-CoA dehydrogenase (butanoyl-CoA) (ACOAD1f), EC 1.3.3.6, 1.3.8.1, 1.3.8.7, 1.3.99.-, 1.3.99.3
   FAD + Butanoyl-CoA <=> FADH2 + Crotonoyl-CoA  (cytosol)
   Genes: G_PA14_27730 or G_PA14_31540 or G_PA14_66350

18. 3-hydroxyacyl-CoA dehydratase (3-hydroxydecanoyl-CoA) (ECOAH4), EC 4.2.1.17, 4.2.1.74, 1.1.1.35, 5.1.2.3, 5.3.3.8
   (S)-3-Hydroxydecanoyl-CoA <=> H2O + Trans-Dec-2-enoyl-CoA  (cytosol)
   Genes: G_PA14_25080 or G_PA14_68530 or G_PA14_42080 or G_PA14_41950 or G_PA14_56250

19. Acyl-CoA dehydrogenase (decanoyl-CoA) (ACOAD4f), EC 1.3.99.3, 1.3.8.7, 1.3.99.-
   FAD + Decanoyl-CoA (n-C10:0CoA) <=> FADH2 + Trans-Dec-2-enoyl-CoA  (cytosol)
   Genes: G_PA14_27730 or G_PA14_31580

20. 3-hydroxyacyl-CoA dehydrogenase (3-oxooctadecanoyl-CoA) (HACD8i), EC 1.1.1.35, 4.2.1.17, 5.1.2.3, 5.3.3.8
   NAD+ + (S)-3-Hydroxyoctadecanoyl-CoA => H+ + NADH + 3-Oxooctadecanoyl-CoA  (cytosol)
   Genes: G_PA14_25080 or G_PA14_68530 or G_PA14_42080

21. Acetyl-CoA acyltransferase (hexadecanoyl-CoA), (r) (ACACT8r), EC 2.3.1.16
   CoA + 3-Oxooctadecanoyl-CoA <=> Palmitoyl-CoA (n-C16:0CoA) + Acetyl-CoA  (cytosol)
   Genes: G_PA14_25090

22. Acetyl-CoA C-acetyltransferase (ACACT1r), EC 2.3.1.9, 2.3.1.16
   2 Acetyl-CoA <=> CoA + Acetoacetyl-CoA  (cytosol)
   Genes: G_PA14_63250 or G_PA14_19430 or G_PA14_38630 or G_PA14_42090 or G_PA14_31530

23. Acetyl-CoA C-acyltransferase (butanoyl-CoA) (r) (ACACT2r), EC 2.3.1.16, 2.3.1.9
   Acetyl-CoA + Butanoyl-CoA <=> CoA + 3-Oxohexanoyl-CoA  (cytosol)
   Genes: G_PA14_63250 or G_PA14_19430 or G_PA14_25090 or G_PA14_42090 or G_PA14_31530

24. Acetyl-CoA C-acyltransferase (hexanoyl-CoA) (r) (ACACT3r), EC 2.3.1.9, 2.3.1.16
   Acetyl-CoA + Hexanoyl-CoA (n-C6:0CoA) <=> CoA + 3-Oxooctanoyl-CoA  (cytosol)
   Genes: G_PA14_25090

25. Acetyl-CoA C-acyltransferase (octanoyl-CoA) (r) (ACACT4r), EC 2.3.1.16, 2.3.1.9
   Acetyl-CoA + Octanoyl-CoA (n-C8:0CoA) <=> CoA + 3-Oxodecanoyl-CoA  (cytosol)
   Genes: G_PA14_25090

26. Acetyl-CoA C-acyltransferase (tetradecanoyl-CoA) (r) (ACACT7r), EC 2.3.1.155, 2.3.1.16, 2.3.1.9
   Acetyl-CoA + Tetradecanoyl-CoA (n-C14:0CoA) <=> CoA + 3-Oxohexadecanoyl-CoA  (cytosol)
   Genes: G_PA14_25090

27. Acetyl-CoA carboxylase (ACCOAC), EC 6.4.1.2, 6.3.4.14
   ATP + Bicarbonate + Acetyl-CoA => ADP + Phosphate + H+ + Malonyl-CoA  (cytosol)
   Genes: G_PA14_17270 and G_PA14_64100 and G_PA14_64110 and G_PA14_23860

28. Malonyl-CoA-ACP transacylase (MCOATA), EC 2.3.1.-, 2.3.1.0, 2.3.1.39, 2.3.1.85, 2.3.1.86
   Acyl carrier protein + Malonyl-CoA <=> CoA + Malonyl-[acyl-carrier protein]  (cytosol)
   Genes: G_PA14_25670 and G_PA14_25650

29. Beta-ketoacyl-ACP synthase (KAS14), EC 2.3.1.-, 2.3.1.179, 2.3.1.180, 2.3.1.41, 2.3.1.85, 2.3.1.86
   H+ + Malonyl-[acyl-carrier protein] + Acetyl-ACP => CO2 + Acyl carrier protein + Acetoacetyl-ACP  (cytosol)
   Genes: G_PA14_25690 or G_PA14_43690

30. Acetyl-CoA ACP transacylase (ACOATA), EC 2.3.1.-, 2.3.1.179, 2.3.1.180, 2.3.1.38, 2.3.1.41, 2.3.1.85, 2.3.1.86
   Acyl carrier protein + Acetyl-CoA <=> CoA + Acetyl-ACP  (cytosol)
   Genes: G_PA14_25670 and G_PA14_43690

31. Beta-ketoacyl-ACP synthase (2) (KAS15), EC 2.3.1.180, 2.3.1.207
   H+ + Malonyl-[acyl-carrier protein] + Acetyl-CoA => CoA + CO2 + Acetoacetyl-ACP  (cytosol)
   Genes: G_PA14_21540

32. Acetyl-CoA C-acyltransferase (dodecanoyl-CoA) (r) (ACACT6r), EC 2.3.1.16, 2.3.1.9
   Acetyl-CoA + Dodecanoyl-CoA (n-C12:0CoA) <=> CoA + 3-Oxotetradecanoyl-CoA  (cytosol)
   Genes: G_PA14_25090

33. 3-hydroxyacyl-CoA dehydrogenase (3-oxododecanoyl-CoA) (HACD5i), EC 1.1.1.211, 1.1.1.35, 4.2.1.17, 5.1.2.3, 5.3.3.8
   NAD+ + (S)-3-Hydroxydodecanoyl-CoA => H+ + NADH + 3-Oxododecanoyl-CoA  (cytosol)
   Genes: G_PA14_25080 or G_PA14_68530 or G_PA14_42080

34. Acetyl-CoA C-acyltransferase (decanoyl-CoA) (r) (ACACT5r), EC 2.3.1.9, 2.3.1.16
   CoA + 3-Oxododecanoyl-CoA => Acetyl-CoA + Decanoyl-CoA (n-C10:0CoA)  (cytosol)
   Genes: G_PA14_25090

35. 3-hydroxyacyl-CoA dehydrogenase (acetoacetyl-CoA) (HACD1i), EC 1.1.1.35, 4.2.1.17, 5.1.2.3, 5.3.3.8
   NAD+ + (S)-3-Hydroxybutanoyl-CoA => H+ + NADH + Acetoacetyl-CoA  (cytosol)
   Genes: G_PA14_25080 or G_PA14_68530 or G_PA14_42080

36. 3-hydroxyacyl-CoA dehydrogenase (3-oxohexanoyl-CoA) (HACD2i), EC 1.1.1.211, 1.1.1.35, 4.2.1.17, 5.1.2.3, 5.3.3.8
   NAD+ + (S)-3-Hydroxyhexanoyl-CoA => H+ + NADH + 3-Oxohexanoyl-CoA  (cytosol)
   Genes: G_PA14_25080 or G_PA14_68530 or G_PA14_42080

37. 3-hydroxyacyl-CoA dehydrogenase (3-oxooctanoyl-CoA) (HACD3i), EC 1.1.1.211, 1.1.1.35, 4.2.1.17, 5.1.2.3, 5.3.3.8
   NAD+ + (S)-3-Hydroxyoctanoyl-CoA => H+ + NADH + 3-Oxooctanoyl-CoA  (cytosol)
   Genes: G_PA14_25080 or G_PA14_68530 or G_PA14_42080

38. 3-hydroxyacyl-CoA dehydrogenase (3-oxodecanoyl-CoA) (HACD4i), EC 1.1.1.211, 1.1.1.35, 4.2.1.17, 5.1.2.3, 5.3.3.8
   NAD+ + (S)-3-Hydroxydecanoyl-CoA => H+ + NADH + 3-Oxodecanoyl-CoA  (cytosol)
   Genes: G_PA14_25080 or G_PA14_68530 or G_PA14_42080

39. 3-hydroxyacyl-CoA dehydrogenase (3-oxotetradecanoyl-CoA) (HACD6i), EC 1.1.1.211, 1.1.1.35, 4.2.1.17, 5.1.2.3, 5.3.3.8
   NAD+ + (S)-3-Hydroxytetradecanoyl-CoA => H+ + NADH + 3-Oxotetradecanoyl-CoA  (cytosol)
   Genes: G_PA14_25080 or G_PA14_68530 or G_PA14_42080

40. 3-hydroxyacyl-CoA dehydrogenase (3-oxohexadecanoyl-CoA) (HACD7i), EC 1.1.1.211, 1.1.1.35, 4.2.1.17, 5.1.2.3, 5.3.3.8
   NAD+ + (S)-3-Hydroxyhexadecanoyl-CoA => H+ + NADH + 3-Oxohexadecanoyl-CoA  (cytosol)
   Genes: G_PA14_25080 or G_PA14_68530 or G_PA14_42080